De Novo Triacylglycerol Biosynthesis TG(i-24:0/i-24:0/14:0) (SMP0111831, PW112874)

Organism: Bos taurus
Category: Metabolic

Summary:
A triglyceride (TG, triacylglycerol, TAG, or triacylglyceride) is an ester derived from glycerol and three fatty acids. Triglycerides are the main constituents of body fat in humans and other animals, as well as vegetable fat. They are also present in the blood to enable the bidirectional transference of adipose fat and blood glucose from the liver, and are a major component of human skin oils (Wikipedia). De novo biosynthesis of triglycerides is also known as the phosphatidic acid pathway, and it is mainly associated with the liver and adipose tissue. All membrane-localized enzymes are coloured dark green in the image. First, dihydroxyacetone phosphate (or glycerone phosphate) from glycolysis is used by the cytosolic enzyme glycerol-3-phosphate dehydrogenase [NAD(+)] to synthesize sn-glycerol 3-phosphate. Second, the mitochondrial outer membrane enzyme glycerol-3-phosphate acyltransferase esterifies an acyl-group to the sn-1 position of sn-glycerol 3-phosphate to form 1-acyl-sn-glycerol 3-phosphate (lysophosphatidic acid or LPA). The next three steps are localized to the endoplasmic reticulum membrane. The enzyme 1-acyl-sn-glycerol-3-phosphate acyltransferase converts LPA into phosphatidic acid (1,2-diacyl-sn-glycerol 3-phosphate) by esterifying an acyl-group to the sn-2 position of the glycerol backbone. Next, magnesium-dependent phosphatidate phosphatase catalyzes the conversion of phosphatidic acid into diacylglycerol. Last, the enzyme diacylglycerol O-acyltransferase synthesizes triacylglycerol from diacylglycerol and a fatty acyl-CoA.

Reactions:
1. NADH + Dihydroxyacetone phosphate + Hydrogen Ion => NAD + Glycerol 3-phosphate; catalysed by Glycerol-3-phosphate dehydrogenase [NAD(+)], cytoplasmic (GPD1)
2. Isotetracosanoyl-CoA + Glycerol 3-phosphate => Coenzyme A + LPA(i-24:0/0:0); catalysed by Dihydroxyacetone phosphate acyltransferase (GNPAT)
3. Transport: LPA(i-24:0/0:0) [Mitochondrial Outer Membrane] => LPA(i-24:0/0:0) [Endoplasmic Reticulum Membrane]
4. Isotetracosanoyl-CoA + LPA(i-24:0/0:0) => Coenzyme A + PA(i-24:0/i-24:0); catalysed by 1-acyl-sn-glycerol-3-phosphate acyltransferase alpha (AGPAT1)
5. Water + PA(i-24:0/i-24:0) => Phosphate + DG(i-24:0/i-24:0/0:0); catalysed by Lipin 1 (LPIN1)
6. Tetradecanoyl-CoA + DG(i-24:0/i-24:0/0:0) => Coenzyme A + TG(i-24:0/i-24:0/14:0); catalysed by Diacylglycerol O-acyltransferase 1 (DGAT1)

Linked pathways:
Glycolysis via Dihydroxyacetone phosphate

Proteins:
Glycerol-3-phosphate dehydrogenase [NAD(+)], cytoplasmic (GPD1, Q5EA88); Dihydroxyacetone phosphate acyltransferase (GNPAT, A4IF87); Lipin 1 (LPIN1, E1BPE8); Diacylglycerol O-acyltransferase 1 (DGAT1, Q8MK44); 1-acyl-sn-glycerol-3-phosphate acyltransferase alpha (AGPAT1, Q95JH2)

Metabolites:
Coenzyme A; DG(i-24:0/i-24:0/0:0); Dihydroxyacetone phosphate; Glycerol 3-phosphate; Hydrogen Ion; Isotetracosanoyl-CoA; LPA(i-24:0/0:0); NAD; NADH; PA(i-24:0/i-24:0); Phosphate; TG(i-24:0/i-24:0/14:0); Tetradecanoyl-CoA; Water